One subsystem of Gut microbiome atlas model msp_0350, a genome-scale metabolic model of Fournierella massiliensis (metagenomic species pangenome msp_0350): 15 reactions.
The model file names no subsystems; reactions are grouped by the subsystem or pathway that their identifiers have in BiGG, VMH, KEGG or MetaCyc, so a group may be only a fragment of its pathway.

1. Testosterone:NADP+ 17-oxidoreductase, EC 1.1.1.51, 1.1.1.64
   NADPH + H+ + Androstenedione → NADP + Testosterone  (cytosol)

2. 3beta-Hydroxyandrost-5-en-17-one 3-sulfate sulfohydrolase, EC 3.1.6.2
   H2O + Dehydroepiandrosterone sulfate → Sulfate + H+ + DHA  (cytosol)

3. Cholesterol-sulfate sulfohydrolase, EC 3.1.6.2
   Sulfate + Cholesterol ⇌ H2O + Cholesterol sulfate  (cytosol)

4. Pregnenolone-sulfate sulfohydrolase, EC 3.1.6.2
   Sulfate + Pregnenolone ⇌ H2O + Pregnenolone sulfate  (cytosol)

5. Estrone 3-sulfate sulfohydrolase, EC 3.1.6.1
   H2O + Estrone 3-sulfate → Sulfate + H+ + Estrone  (cytosol)

6. Estradiol-17beta:NAD+ 17-oxidoreductase, EC 1.1.1.51, 1.1.1.62
   NADH + H+ + Estrone → NAD + Estradiol  (cytosol)

7. Estradiol-17beta:NADP+ 17-oxidoreductase, EC 1.1.1.51, 1.1.1.62
   NADPH + H+ + Estrone → NADP + Estradiol  (cytosol)

8. Cortolone:NAD+ oxidoreductase, EC 1.1.1.53
   NADH + H+ + Urocortisone → NAD + Cortolone  (cytosol)

9. Cortol:NAD+ oxidoreductase, EC 1.1.1.53
   NADH + H+ + Urocortisol → NAD + Cortol  (cytosol)

10. 3alpha,20alpha,21-Trihydroxy-5beta-pregnane-11-one:NAD+, EC 1.1.1.53
   NADH + H+ + 5beta-Pregnane-3alpha,21-diol-11,20-dione → NAD + 3alpha,20alpha,21-Trihydroxy-5beta-pregnane-11-one  (cytosol)

11. Pregnanediol:NAD+ oxidoreductase, EC 1.1.1.53
   NADH + H+ + 3alpha-Hydroxy-5beta-pregnane-20-one → NAD + Diol  (cytosol)

12. Estriol:NAD+ 17-oxidoreductase, EC 1.1.1.62
   NADH + H+ + 16alpha-Hydroxyestrone → NAD + Estriol  (cytosol)

13. Estriol:NADP+ 17-oxidoreductase, EC 1.1.1.62
   NADP + Estriol ⇌ NADPH + H+ + 16alpha-Hydroxyestrone  (cytosol)

14. 11beta,17beta-dihydroxy-4-androsten-3-one:NAD+ 17-oxidoreductase, EC 1.1.1.62
   NADH + H+ + 4-Androsten-11beta-ol-3,17-dione → NAD + 11beta-Hydroxytestosterone  (cytosol)

15. 11beta,17beta-dihydroxy-4-androsten-3-one:NADP+ 17-oxidoreductase, EC 1.1.1.62
   NADP + 11beta-Hydroxytestosterone ⇌ NADPH + H+ + 4-Androsten-11beta-ol-3,17-dione  (cytosol)

Subsystem: Steroid hormone biosynthesis